# Biosynthesis of secondary metabolites - Trichormus variabilis (part 3 of 3)
KEGG pathway ava01110
Organism: Trichormus variabilis (Prokaryotes > Bacteria > Cyanobacteriota > Trichormus)
The steps and any description are KEGG's general ones. This genome's genes are matched to them by orthology.

[Further reactions]
* Links D-Glyceraldehyde and D-Glycerate. D-Glyceraldehyde + NAD+ + H2O <=> D-Glycerate + NADH + H+ (R01752, EC 1.2.1.3). Catalysed by aldehyde dehydrogenase (NAD+): Ava_3615.
* Links Triacylglycerol and 1,2-Diacyl-sn-glycerol. Triacylglycerol + H2O <=> 1,2-Diacyl-sn-glycerol + Fatty acid (R02250, EC 3.1.1.3). Catalysed by triacylglycerol lipase: Ava_5039.
* Phosphatidate <=> CDP-diacylglycerol. CTP + Phosphatidate <=> Diphosphate + CDP-diacylglycerol (R01799, EC 2.7.7.41). Catalysed by phosphatidate cytidylyltransferase: Ava_1818.
* Phosphatidate <=> 1-Acyl-sn-glycerol 3-phosphate. Phosphatidate + CoA <=> 1-Acyl-sn-glycerol 3-phosphate + Acyl-CoA (R02241, EC 2.3.1.51). Catalysed by 1-acyl-sn-glycerol-3-phosphate acyltransferase: Ava_2731.
* 1,2-Diacyl-sn-glycerol <=> Phosphatidate. ATP + 1,2-Diacyl-sn-glycerol <=> ADP + Phosphatidate (R02240, EC 2.7.1.107). Catalysed by diacylglycerol kinase (ATP): Ava_2781.
* Links Triacylglycerol and 1,2-Diacyl-sn-glycerol. Triacylglycerol + CoA <=> 1,2-Diacyl-sn-glycerol + Acyl-CoA (R02251, EC 2.3.1.20). Catalysed by diacylglycerol/phytol O-acyltransferase: Ava_0359, Ava_4527.
* Links 1,2-Diacyl-sn-glycerol and Sulfoquinovosyldiacylglycerol. UDP-6-sulfoquinovose + 1,2-Diacyl-sn-glycerol <=> Sulfoquinovosyldiacylglycerol + UDP (R06867). Catalysed by sulfoquinovosyltransferase: Ava_0090.
* ADP <=> ATP. ATP + NDP <=> ADP + Nucleoside triphosphate (R00331, EC 2.7.4.6). Catalysed by nucleoside-diphosphate kinase: Ava_3424.
* L-Ornithine <=> L-Glutamate 5-semialdehyde. L-Ornithine + 2-Oxoglutarate <=> L-Glutamate 5-semialdehyde + L-Glutamate (R00667, EC 2.6.1.13). Catalysed by ornithine--oxo-acid transaminase: Ava_B0165.
* L-Glutamate 5-semialdehyde <=> L-Glutamyl 5-phosphate. L-Glutamate 5-semialdehyde + Orthophosphate + NADP+ <=> L-Glutamyl 5-phosphate + NADPH + H+ (R03313, EC 1.2.1.41). Catalysed by glutamate-5-semialdehyde dehydrogenase: Ava_0057, Ava_1702.
* N-Acetyl-L-glutamate 5-semialdehyde <=> N-Acetyl-L-glutamate 5-phosphate. N-Acetyl-L-glutamate 5-semialdehyde + Orthophosphate + NADP+ <=> N-Acetyl-L-glutamate 5-phosphate + NADPH + H+ (R03443, EC 1.2.1.38). Catalysed by N-acetyl-gamma-glutamyl-phosphate reductase: Ava_0430, Ava_3516.
* N-Methylputrescine <=> 1-Methylpyrrolinium. N-Methylputrescine + Oxygen + H+ <=> 1-Methylpyrrolinium + Hydrogen peroxide + Ammonia (R04027, EC 1.4.3.21). Catalysed by primary-amine oxidase: Ava_3451.
* L-Ornithine <=> L-Proline. L-Ornithine <=> L-Proline + Ammonia (R00671, EC 4.3.1.12). Catalysed by arginine dihydrolase / ornithine cyclodeaminase: Ava_2273.
* sn-Glycerol 3-phosphate <=> Glycerone phosphate. sn-Glycerol 3-phosphate + NAD+ <=> Glycerone phosphate + NADH + H+ (R00842, EC 1.1.1.94). Catalysed by glycerol-3-phosphate dehydrogenase (NAD(P)+): Ava_1163.
* sn-Glycerol 3-phosphate <=> Glycerone phosphate. sn-Glycerol 3-phosphate + NADP+ <=> Glycerone phosphate + NADPH + H+ (R00844, EC 1.1.1.94). Catalysed by glycerol-3-phosphate dehydrogenase (NAD(P)+): Ava_1163.
* sn-Glycerol 3-phosphate <=> 1-Acyl-sn-glycerol 3-phosphate. Acyl phosphate + sn-Glycerol 3-phosphate <=> 1-Acyl-sn-glycerol 3-phosphate + Orthophosphate (R12241, EC 2.3.1.275). Catalysed by acyl phosphate:glycerol-3-phosphate acyltransferase: Ava_2907.
* D-Ribulose 5-phosphate <=> D-Xylulose 5-phosphate (R01529, EC 5.1.3.1). Catalysed by ribulose-phosphate 3-epimerase: Ava_4675.
* 2-Polyprenyl-6-methoxyphenol <=> 2-Polyprenyl-6-methoxy-1,4-benzoquinone. 2-Polyprenyl-6-methoxyphenol + Oxygen <=> 2-Polyprenyl-6-methoxy-1,4-benzoquinone + H2O (R08773, EC 1.14.13.-). Catalysed by 2-octaprenyl-6-methoxyphenol hydroxylase: Ava_1226.
* D-Fructose 6-phosphate <=> D-Fructose 1,6-bisphosphate. ATP + D-Fructose 6-phosphate <=> ADP + D-Fructose 1,6-bisphosphate (R00756, EC 2.7.1.11). Catalysed by ATP-dependent phosphofructokinase / diphosphate-dependent phosphofructokinase: Ava_3044.
* D-Fructose 1,6-bisphosphate <=> Glycerone phosphate + D-Glyceraldehyde 3-phosphate (R01068, EC 4.1.2.13). Catalysed by fructose-bisphosphate aldolase, class II: Ava_2492; fructose-bisphosphate aldolase, class I: Ava_1590.
* D-Glyceraldehyde 3-phosphate <=> Glycerone phosphate (R01015, EC 5.3.1.1). Catalysed by triosephosphate isomerase (TIM): Ava_3290.
* D-Glyceraldehyde 3-phosphate <=> 3-Phospho-D-glyceroyl phosphate. D-Glyceraldehyde 3-phosphate + Orthophosphate + NAD+ <=> 3-Phospho-D-glyceroyl phosphate + NADH + H+ (R01061, EC 1.2.1.12, 1.2.1.59). Catalysed by glyceraldehyde 3-phosphate dehydrogenase (phosphorylating): Ava_0495; glyceraldehyde-3-phosphate dehydrogenase (NAD(P)+) (phosphorylating): Ava_2318.
* D-Glyceraldehyde 3-phosphate <=> 3-Phospho-D-glyceroyl phosphate. D-Glyceraldehyde 3-phosphate + Orthophosphate + NADP+ <=> 3-Phospho-D-glyceroyl phosphate + NADPH + H+ (R01063, EC 1.2.1.59). Catalysed by glyceraldehyde-3-phosphate dehydrogenase (NAD(P)+) (phosphorylating): Ava_2318.
* D-Glyceraldehyde 3-phosphate + D-Fructose 6-phosphate <=> D-Erythrose 4-phosphate + D-Xylulose 5-phosphate. D-Fructose 6-phosphate + D-Glyceraldehyde 3-phosphate <=> D-Erythrose 4-phosphate + D-Xylulose 5-phosphate (R01067, EC 2.2.1.1). Catalysed by transketolase: Ava_1655, Ava_3645.
* D-Glyceraldehyde 3-phosphate + Sedoheptulose 7-phosphate <=> D-Xylulose 5-phosphate + D-Ribose 5-phosphate. Sedoheptulose 7-phosphate + D-Glyceraldehyde 3-phosphate <=> D-Ribose 5-phosphate + D-Xylulose 5-phosphate (R01641, EC 2.2.1.1). Catalysed by transketolase: Ava_1655, Ava_3645.
* D-Ribose 5-phosphate <=> 5-Phospho-alpha-D-ribose 1-diphosphate. ATP + D-Ribose 5-phosphate <=> AMP + 5-Phospho-alpha-D-ribose 1-diphosphate (R01049, EC 2.7.6.1). Catalysed by ribose-phosphate pyrophosphokinase: Ava_1994, Ava_4123.
* D-Ribose 5-phosphate <=> D-Ribulose 5-phosphate (R01056, EC 5.3.1.6). Catalysed by ribose 5-phosphate isomerase A: Ava_4491.
* D-Glyceraldehyde 3-phosphate + Sedoheptulose 7-phosphate <=> D-Erythrose 4-phosphate + D-Fructose 6-phosphate. Sedoheptulose 7-phosphate + D-Glyceraldehyde 3-phosphate <=> D-Erythrose 4-phosphate + D-Fructose 6-phosphate (R08575, EC 2.2.1.2). Catalysed by transaldolase: Ava_0493, Ava_1681.
* D-Fructose 6-phosphate <=> D-Fructose 1,6-bisphosphate. D-Fructose 1,6-bisphosphate + H2O <=> D-Fructose 6-phosphate + Orthophosphate (R00762, EC 3.1.3.11). Catalysed by fructose-1,6-bisphosphatase I: Ava_1680; fructose-1,6-bisphosphatase II / sedoheptulose-1,7-bisphosphatase: Ava_3697.
* D-Fructose 6-phosphate <=> D-Fructose 1,6-bisphosphate. Diphosphate + D-Fructose 6-phosphate <=> Orthophosphate + D-Fructose 1,6-bisphosphate (R00764, EC 2.7.1.90). Catalysed by ATP-dependent phosphofructokinase / diphosphate-dependent phosphofructokinase: Ava_3044.
* 2-Oxoadipate <=> Glutaryl-CoA. 2-Oxoadipate + CoA + NAD+ <=> Glutaryl-CoA + CO2 + NADH + H+ (R01933, EC 1.2.1.-). Catalysed by dihydrolipoyl dehydrogenase: Ava_1927.
* Indole <=> L-Tryptophan. L-Serine + Indole <=> L-Tryptophan + H2O (R00674, EC 4.2.1.20). Catalysed by tryptophan synthase alpha chain: Ava_2082; tryptophan synthase beta chain: Ava_1911.
* L-Arginine <=> Agmatine. L-Arginine <=> Agmatine + CO2 (R00566, EC 4.1.1.19). Catalysed by arginine decarboxylase: Ava_3423; arginine decarboxylase: Ava_C0136.
* Agmatine <=> Putrescine. Agmatine + H2O <=> Putrescine + Urea (R01157, EC 3.5.3.11). Catalysed by agmatinase: Ava_0127.
* Isocitrate <=> Oxalosuccinate. Isocitrate + NADP+ <=> Oxalosuccinate + NADPH + H+ (R01899, EC 1.1.1.42). Catalysed by isocitrate dehydrogenase: Ava_4831.
* Oxalosuccinate <=> 2-Oxoglutarate. Oxalosuccinate <=> 2-Oxoglutarate + CO2 (R00268, EC 1.1.1.42). Catalysed by isocitrate dehydrogenase: Ava_4831.
* (S)-Malate <=> Fumarate. (S)-Malate <=> Fumarate + H2O (R01082, EC 4.2.1.2). Catalysed by fumarate hydratase, class II: Ava_3556.
* alpha-D-Glucose 6-phosphate <=> beta-D-Glucose 6-phosphate (R02739, EC 5.3.1.9). Catalysed by glucose-6-phosphate isomerase: Ava_3708.
* beta-D-Glucose 6-phosphate <=> D-Glucono-1,5-lactone 6-phosphate. beta-D-Glucose 6-phosphate + NADP+ <=> D-Glucono-1,5-lactone 6-phosphate + NADPH + H+ (R02736, EC 1.1.1.363, 1.1.1.49). Catalysed by glucose-6-phosphate 1-dehydrogenase: Ava_1682, Ava_C0151.
* D-Glucono-1,5-lactone 6-phosphate <=> 6-Phospho-D-gluconate. D-Glucono-1,5-lactone 6-phosphate + H2O <=> 6-Phospho-D-gluconate (R02035, EC 3.1.1.31). Catalysed by 6-phosphogluconolactonase: Ava_4215.
* 6-Phospho-D-gluconate <=> D-Ribulose 5-phosphate. 6-Phospho-D-gluconate + NADP+ <=> D-Ribulose 5-phosphate + CO2 + NADPH + H+ (R01528, EC 1.1.1.44). Catalysed by 6-phosphogluconate dehydrogenase: Ava_2527, Ava_C0152.
* 6-Phospho-D-gluconate <=> D-Ribulose 5-phosphate. 6-Phospho-D-gluconate + NAD+ <=> D-Ribulose 5-phosphate + CO2 + NADH + H+ (R10221, EC 1.1.1.343). Catalysed by 6-phosphogluconate dehydrogenase: Ava_2527, Ava_C0152.
* beta-D-Glucose 6-phosphate <=> D-Glucono-1,5-lactone 6-phosphate. beta-D-Glucose 6-phosphate + NAD+ <=> D-Glucono-1,5-lactone 6-phosphate + NADH + H+ (R10907, EC 1.1.1.363). Catalysed by glucose-6-phosphate 1-dehydrogenase: Ava_1682, Ava_C0151.
* alpha-D-Glucose 6-phosphate <=> beta-D-Fructose 6-phosphate (R02740, EC 5.3.1.9). Catalysed by glucose-6-phosphate isomerase: Ava_3708.
* alpha-D-Glucose 6-phosphate <=> D-Fructose 6-phosphate (R13199, EC 5.3.1.9). Catalysed by glucose-6-phosphate isomerase: Ava_3708.
* D-Glucose 6-phosphate <=> D-Glucose. ATP + D-Glucose <=> ADP + D-Glucose 6-phosphate (R00299, EC 2.7.1.2). Catalysed by glucokinase: Ava_0933; glucokinase: Ava_2265, Ava_4339.
* D-Gluconic acid <=> 6-Phospho-D-gluconate. ATP + D-Gluconic acid <=> ADP + 6-Phospho-D-gluconate (R01737, EC 2.7.1.12). Catalysed by gluconokinase: Ava_4858.
* D-Glucose 6-phosphate <=> D-Fructose 6-phosphate (R00771, EC 5.3.1.9). Catalysed by glucose-6-phosphate isomerase: Ava_3708.
* 1D-myo-Inositol 3-phosphate <=> myo-Inositol. 1D-myo-Inositol 3-phosphate + H2O <=> myo-Inositol + Orthophosphate (R01187, EC 3.1.3.25). Catalysed by myo-inositol-1(or 4)-monophosphatase: Ava_0983, Ava_3333.
* Starch <=> D-Glucose 1-phosphate. Starch + Orthophosphate <=> Amylose + D-Glucose 1-phosphate (R02111, EC 2.4.1.1). Catalysed by glycogen phosphorylase: Ava_1084, Ava_2996; 4-alpha-glucanotransferase: Ava_1822.
* Starch <=> Maltose + Dextrin. Starch <=> Dextrin + Maltose (R02112, EC 3.2.1.133). Catalysed by cyclomaltodextrinase / maltogenic alpha-amylase / neopullulanase: Ava_2017.
* Maltodextrin <=> Maltose. Maltodextrin + H2O <=> Maltose (R11262, EC 3.2.1.133). Catalysed by cyclomaltodextrinase / maltogenic alpha-amylase / neopullulanase: Ava_2017.
* alpha,alpha-Trehalose <=> D-Glucose. alpha,alpha-Trehalose + H2O <=> 2 D-Glucose (R00010, EC 3.2.1.28). Catalysed by alpha,alpha-trehalase: Ava_1426.
* L-Homoserine <=> O-Succinyl-L-homoserine. Succinyl-CoA + L-Homoserine <=> CoA + O-Succinyl-L-homoserine (R01777, EC 2.3.1.46). Catalysed by homoserine O-acetyltransferase/O-succinyltransferase: Ava_4076.
* Succinate <=> Succinyl-CoA. ATP + Succinate + CoA <=> ADP + Orthophosphate + Succinyl-CoA (R00405, EC 6.2.1.5). Catalysed by succinyl-CoA synthetase alpha subunit: Ava_1784; succinyl-CoA synthetase beta subunit: Ava_1783.
* Succinate <=> Fumarate. Quinone + Succinate <=> Hydroquinone + Fumarate (R02164, EC 1.3.5.1). Catalysed by succinate dehydrogenase flavoprotein subunit: Ava_0936; succinate dehydrogenase iron-sulfur subunit: Ava_0523; succinate dehydrogenase cytochrome b subunit: Ava_3648.
* L-Threonine <=> Glycine. L-Threonine <=> Glycine + Acetaldehyde (R00751, EC 4.1.2.48). Catalysed by threonine aldolase: Ava_4955.
* L-Threonine <=> 2-Oxobutanoate. L-Threonine <=> 2-Oxobutanoate + Ammonia (R00996, EC 4.3.1.19). Catalysed by threonine dehydratase: Ava_0676.
* gamma-Carotene <=> Chlorobactene. gamma-Carotene + 2 Acceptor <=> Chlorobactene + 2 Reduced acceptor (R07541, EC 1.3.99.39). Catalysed by carotenoid phi-ring synthase / carotenoid chi-ring synthase: Ava_0036.
* (2'S)-Deoxymyxol 2'-alpha-L-fucoside <=> (3R,2'S)-Myxol 2'-alpha-L-fucoside (R07556, EC 1.14.13.-). Catalysed by beta-carotene hydroxylase: Ava_1693.
* (3R,2'S)-Myxol 2'-alpha-L-fucoside <=> (3S,2'S)-4-Ketomyxol 2'-alpha-L-fucoside. (3R,2'S)-Myxol 2'-alpha-L-fucoside + 2 Reduced acceptor + 2 Oxygen <=> (3S,2'S)-4-Ketomyxol 2'-alpha-L-fucoside + 2 Acceptor + 3 H2O (R07557, EC 1.14.99.64). Catalysed by beta-carotene/zeaxanthin 4-ketolase: Ava_2048, Ava_3888.
* Geranyl diphosphate <=> all-trans-Nonaprenyl diphosphate. Geranyl diphosphate + 7 Isopentenyl diphosphate <=> all-trans-Nonaprenyl diphosphate + 7 Diphosphate (R09250, EC 2.5.1.84). Catalysed by all-trans-nonaprenyl-diphosphate synthase: Ava_1469.
* beta-Carotene <=> Echinenone (R12179). Catalysed by beta-carotene ketolase (CrtO type): Ava_1581.
* Links Echinenone and 3'-Hydroxyechinenone. Echinenone + 2 Reduced ferredoxin + H+ + Oxygen <=> 3'-Hydroxyechinenone + 2 Oxidized ferredoxin + H2O (R07561, EC 1.14.13.-). Catalysed by beta-carotene hydroxylase: Ava_1693.
* Links 3'-Hydroxyechinenone and Phoenicoxanthin. 3'-Hydroxyechinenone + 2 Reduced acceptor + 2 Oxygen <=> Phoenicoxanthin + 2 Acceptor + 3 H2O (R07566, EC 1.14.99.64). Catalysed by beta-carotene/zeaxanthin 4-ketolase: Ava_2048, Ava_3888.
* Adonixanthin <=> Astaxanthin. Adonixanthin + 2 Reduced acceptor + 2 Oxygen <=> Astaxanthin + 2 Acceptor + 3 H2O (R07573, EC 1.14.99.64). Catalysed by beta-carotene/zeaxanthin 4-ketolase: Ava_2048, Ava_3888.
* 3-Hydroxyechinenone <=> Phoenicoxanthin. 3-Hydroxyechinenone + 2 Reduced acceptor + 2 Oxygen <=> Phoenicoxanthin + 2 Acceptor + 3 H2O (R07567, EC 1.14.99.63). Catalysed by beta-carotene/zeaxanthin 4-ketolase: Ava_2048, Ava_3888.
* Echinenone <=> Canthaxanthin (R12180). Catalysed by beta-carotene ketolase (CrtO type): Ava_1581.
* Zeaxanthin <=> Adonixanthin. Zeaxanthin + 2 Reduced acceptor + 2 Oxygen <=> Adonixanthin + 2 Acceptor + 3 H2O (R07571, EC 1.14.99.64). Catalysed by beta-carotene/zeaxanthin 4-ketolase: Ava_2048, Ava_3888.
* Links beta-Cryptoxanthin and 3'-Hydroxyechinenone. beta-Cryptoxanthin + 2 Reduced acceptor + 2 Oxygen <=> 3'-Hydroxyechinenone + 2 Acceptor + 3 H2O (R07564, EC 1.14.99.63). Catalysed by beta-carotene/zeaxanthin 4-ketolase: Ava_2048, Ava_3888.
* beta-Cryptoxanthin <=> 3-Hydroxyechinenone. beta-Cryptoxanthin + 2 Reduced acceptor + 2 Oxygen <=> 3-Hydroxyechinenone + 2 Acceptor + 3 H2O (R07565, EC 1.14.99.64). Catalysed by beta-carotene/zeaxanthin 4-ketolase: Ava_2048, Ava_3888.
* Penicillin <=> 6-Aminopenicillanate. Penicillin + H2O <=> Carboxylate + 6-Aminopenicillanate (R02170, EC 3.5.1.11). Catalysed by penicillin G amidase: Ava_1773.
* Penicillin <=> Penicilloic acid. Penicillin + H2O <=> Penicilloic acid (R06363, EC 3.5.2.6). Catalysed by beta-lactamase class A: Ava_1408, Ava_2092.
* Fe-coproporphyrin III <=> Coproporphyrin III. Fe-coproporphyrin III + 2 H+ <=> Coproporphyrin III + Fe2+ (R11329, EC 4.99.1.9). Catalysed by protoporphyrin/coproporphyrin ferrochelatase: Ava_1574, Ava_2754.
* Aminofructose 6-phosphate <=> Iminoerythrose 4-phosphate. Aminofructose 6-phosphate + D-Ribose 5-phosphate <=> Iminoerythrose 4-phosphate + Sedoheptulose 7-phosphate (R06590, EC 2.2.1.1). Catalysed by transketolase: Ava_1655, Ava_3645.
* Cadaverine <=> 5-Aminopentanal. Cadaverine + H2O + Oxygen <=> 5-Aminopentanal + Ammonia + Hydrogen peroxide (R06740, EC 1.4.3.21). Catalysed by primary-amine oxidase: Ava_3451.
* AMP <=> ADP. ATP + AMP <=> 2 ADP (R00127, EC 2.7.4.3). Catalysed by adenylate kinase: Ava_0710, Ava_2670.
* IMP <=> 1-(5'-Phosphoribosyl)-5-formamido-4-imidazolecarboxamide. IMP + H2O <=> 1-(5'-Phosphoribosyl)-5-formamido-4-imidazolecarboxamide (R01127, EC 3.5.4.10). Catalysed by phosphoribosylaminoimidazolecarboxamide formyltransferase / IMP cyclohydrolase: Ava_3818.
* IMP <=> Xanthosine 5'-phosphate. IMP + NAD+ + H2O <=> Xanthosine 5'-phosphate + NADH + H+ (R01130, EC 1.1.1.205). Catalysed by IMP dehydrogenase: Ava_2653.
* Xanthosine 5'-phosphate <=> Xanthosine. Xanthosine 5'-phosphate + H2O <=> Xanthosine + Orthophosphate (R02719, EC 3.1.3.5). Catalysed by 5'/3'-nucleotidase: Ava_2116, Ava_3836; 5'-nucleotidase / UDP-sugar diphosphatase: Ava_3996.
* L-Asparagine <=> L-Aspartate. L-Asparagine + H2O <=> L-Aspartate + Ammonia (R00485, EC 3.5.1.1). Catalysed by L-asparaginase: Ava_0733; L-asparaginase / beta-aspartyl-peptidase: Ava_1775.
* Sulfate <=> Adenylyl sulfate. ATP + Sulfate <=> Diphosphate + Adenylyl sulfate (R00529, EC 2.7.7.4). Catalysed by sulfate adenylyltransferase: Ava_2382.
* Ethanol <=> Acetaldehyde. Ethanol + NAD+ <=> Acetaldehyde + NADH + H+ (R00754, EC 1.1.1.1). Catalysed by S-(hydroxymethyl)glutathione dehydrogenase / alcohol dehydrogenase: Ava_1089; alcohol dehydrogenase, propanol-preferring: Ava_4482.
* 5-Phosphoribosylamine <=> 5-Phospho-alpha-D-ribose 1-diphosphate. 5-Phosphoribosylamine + Diphosphate + L-Glutamate <=> L-Glutamine + 5-Phospho-alpha-D-ribose 1-diphosphate + H2O (R01072, EC 2.4.2.14). Catalysed by amidophosphoribosyltransferase: Ava_3637.
* beta-D-Glucose <=> beta-D-Glucose 6-phosphate. ATP + beta-D-Glucose <=> ADP + beta-D-Glucose 6-phosphate (R01600, EC 2.7.1.2). Catalysed by glucokinase: Ava_0933; glucokinase: Ava_2265, Ava_4339.
* beta-D-Glucose <=> beta-D-Glucose 6-phosphate. Polyphosphate + beta-D-Glucose <=> Polyphosphate + beta-D-Glucose 6-phosphate (R02187, EC 2.7.1.63). Catalysed by polyphosphate glucokinase: Ava_4014.
* alpha-D-Glucose <=> alpha-D-Glucose 6-phosphate. ATP + alpha-D-Glucose <=> ADP + alpha-D-Glucose 6-phosphate (R01786, EC 2.7.1.2). Catalysed by glucokinase: Ava_0933; glucokinase: Ava_2265, Ava_4339.
* alpha-D-Glucose <=> alpha-D-Glucose 6-phosphate. Polyphosphate + alpha-D-Glucose <=> Polyphosphate + alpha-D-Glucose 6-phosphate (R02189, EC 2.7.1.63). Catalysed by polyphosphate glucokinase: Ava_4014.
* N-Acetylornithine <=> N-Acetyl-L-glutamate 5-semialdehyde. N-Acetylornithine + 2-Oxoglutarate <=> N-Acetyl-L-glutamate 5-semialdehyde + L-Glutamate (R02283, EC 2.6.1.11). Catalysed by acetylornithine/N-succinyldiaminopimelate aminotransferase: Ava_3730.
* Bilirubin <=> Biliverdin. Bilirubin + NAD+ <=> Biliverdin + NADH + H+ (R02391, EC 1.3.1.24). Catalysed by biliverdin reductase: Ava_0755.
* Bilirubin <=> Biliverdin. Bilirubin + NADP+ <=> Biliverdin + NADPH + H+ (R02393, EC 1.3.1.24). Catalysed by biliverdin reductase: Ava_0755.
* Tropine <=> Tropinone. Tropine + NADP+ <=> Tropinone + NADPH + H+ (R02832, EC 1.1.1.206). Catalysed by tropinone reductase I: Ava_3338.
* 5-Phosphoribosylamine <=> 5'-Phosphoribosylglycinamide. ATP + 5-Phosphoribosylamine + Glycine <=> ADP + Orthophosphate + 5'-Phosphoribosylglycinamide (R04144, EC 6.3.4.13). Catalysed by phosphoribosylamine---glycine ligase: Ava_3227.
* 5'-Phosphoribosylglycinamide <=> 5'-Phosphoribosyl-N-formylglycinamide. 10-Formyltetrahydrofolate + 5'-Phosphoribosylglycinamide <=> Tetrahydrofolate + 5'-Phosphoribosyl-N-formylglycinamide (R04325, EC 2.1.2.2). Catalysed by phosphoribosylglycinamide formyltransferase 1: Ava_0564.
* 5'-Phosphoribosyl-N-formylglycinamide <=> 2-(Formamido)-N1-(5'-phosphoribosyl)acetamidine. ATP + 5'-Phosphoribosyl-N-formylglycinamide + L-Glutamine + H2O <=> ADP + Orthophosphate + 2-(Formamido)-N1-(5'-phosphoribosyl)acetamidine + L-Glutamate (R04463, EC 6.3.5.3). Catalysed by phosphoribosylformylglycinamidine synthase subunit PurS: Ava_0406; phosphoribosylformylglycinamidine synthase subunit PurQ / glutaminase: Ava_0407; phosphoribosylformylglycinamidine synthase subunit PurL: Ava_3636.
* 2-(Formamido)-N1-(5'-phosphoribosyl)acetamidine <=> Aminoimidazole ribotide. ATP + 2-(Formamido)-N1-(5'-phosphoribosyl)acetamidine <=> ADP + Orthophosphate + Aminoimidazole ribotide (R04208, EC 6.3.3.1). Catalysed by phosphoribosylformylglycinamidine cyclo-ligase: Ava_3213.
* Aminoimidazole ribotide <=> 5-Carboxyamino-1-(5-phospho-D-ribosyl)imidazole. ATP + Aminoimidazole ribotide + HCO3- <=> ADP + Orthophosphate + 5-Carboxyamino-1-(5-phospho-D-ribosyl)imidazole (R07404, EC 6.3.4.18). Catalysed by 5-(carboxyamino)imidazole ribonucleotide synthase: Ava_4308.
* 5-Carboxyamino-1-(5-phospho-D-ribosyl)imidazole <=> 1-(5-Phospho-D-ribosyl)-5-amino-4-imidazolecarboxylate (R07405, EC 5.4.99.18). Catalysed by 5-(carboxyamino)imidazole ribonucleotide mutase: Ava_2953.
* 1-(5-Phospho-D-ribosyl)-5-amino-4-imidazolecarboxylate <=> 1-(5'-Phosphoribosyl)-5-amino-4-(N-succinocarboxamide)-imidazole. ATP + 1-(5-Phospho-D-ribosyl)-5-amino-4-imidazolecarboxylate + L-Aspartate <=> ADP + Orthophosphate + 1-(5'-Phosphoribosyl)-5-amino-4-(N-succinocarboxamide)-imidazole (R04591, EC 6.3.2.6). Catalysed by phosphoribosylaminoimidazole-succinocarboxamide synthase: Ava_0093.
* 1-(5'-Phosphoribosyl)-5-amino-4-(N-succinocarboxamide)-imidazole <=> 1-(5'-Phosphoribosyl)-5-amino-4-imidazolecarboxamide. 1-(5'-Phosphoribosyl)-5-amino-4-(N-succinocarboxamide)-imidazole <=> Fumarate + 1-(5'-Phosphoribosyl)-5-amino-4-imidazolecarboxamide (R04559, EC 4.3.2.2). Catalysed by adenylosuccinate lyase: Ava_3410.
* 1-(5'-Phosphoribosyl)-5-amino-4-imidazolecarboxamide <=> 1-(5'-Phosphoribosyl)-5-formamido-4-imidazolecarboxamide. 10-Formyltetrahydrofolate + 1-(5'-Phosphoribosyl)-5-amino-4-imidazolecarboxamide <=> Tetrahydrofolate + 1-(5'-Phosphoribosyl)-5-formamido-4-imidazolecarboxamide (R04560, EC 2.1.2.3). Catalysed by phosphoribosylaminoimidazolecarboxamide formyltransferase / IMP cyclohydrolase: Ava_3818.
* 5'-Phosphoribosylglycinamide <=> 5'-Phosphoribosyl-N-formylglycinamide. Formate + ATP + 5'-Phosphoribosylglycinamide <=> ADP + Orthophosphate + 5'-Phosphoribosyl-N-formylglycinamide (R06974, EC 6.3.1.21). Catalysed by phosphoribosylglycinamide formyltransferase 2: Ava_3022.
* Chlorophyllide <=> Protochlorophyllide. Chlorophyllide + NADP+ <=> Protochlorophyllide + NADPH + H+ (R03845, EC 1.3.1.33). Catalysed by protochlorophyllide reductase: Ava_0294.
* Chlorophyllide <=> Protochlorophyllide. Chlorophyllide + Oxidized ferredoxin + 2 ADP + 2 Orthophosphate <=> Protochlorophyllide + Reduced ferredoxin + 2 ATP + 2 H2O (R06282, EC 1.3.7.7). Catalysed by light-independent protochlorophyllide reductase subunit L: Ava_2332; light-independent protochlorophyllide reductase subunit N: Ava_2330; light-independent protochlorophyllide reductase subunit B: Ava_3466.
* Chlorophyllide <=> Chlorophyll a. Chlorophyllide + Phytyl diphosphate <=> Chlorophyll a + Diphosphate (R06284, EC 2.5.1.62). Catalysed by chlorophyll/bacteriochlorophyll a synthase: Ava_3341.
* Chlorophyllide b <=> Chlorophyll b. Chlorophyllide b + Phytyl diphosphate <=> Chlorophyll b + Diphosphate (R09067, EC 2.5.1.62). Catalysed by chlorophyll/bacteriochlorophyll a synthase: Ava_3341.
* Bacteriochlorophyllide a <=> Geranylgeranyl bacteriochlorophyllide a. Geranylgeranyl diphosphate + Bacteriochlorophyllide a <=> Geranylgeranyl bacteriochlorophyllide a + Diphosphate (R11514, EC 2.5.1.133). Catalysed by chlorophyll/bacteriochlorophyll a synthase: Ava_3341.
* Divinyl chlorophyllide a <=> Divinylprotochlorophyllide. Divinyl chlorophyllide a + NADP+ <=> Divinylprotochlorophyllide + NADPH + H+ (R06286, EC 1.3.1.33). Catalysed by protochlorophyllide reductase: Ava_0294.
* Diplopterol <=> Squalene. Squalene + H2O <=> Diplopterol (R07323, EC 4.2.1.129). Catalysed by squalene-hopene/tetraprenyl-beta-curcumene cyclase: Ava_4671.
* Bacteriochlorophyll a <=> Geranylgeranyl bacteriochlorophyllide a. Bacteriochlorophyll a + 3 NADP+ <=> Geranylgeranyl bacteriochlorophyllide a + 3 NADPH + 3 H+ (R11226, EC 1.3.1.111). Catalysed by geranylgeranyl diphosphate/geranylgeranyl-bacteriochlorophyllide a reductase: Ava_1497.
* UDP-glucose <=> D-Glucose 1-phosphate. UTP + D-Glucose 1-phosphate <=> Diphosphate + UDP-glucose (R00289, EC 2.7.7.9). Catalysed by UTP--glucose-1-phosphate uridylyltransferase: Ava_4927; UTP---glucose-1-phosphate uridylyltransferase: Ava_3422.
* D-Fructose <=> D-Fructose 6-phosphate. ATP + D-Fructose <=> ADP + D-Fructose 6-phosphate (R00760, EC 2.7.1.4). Catalysed by fructokinase: Ava_2919.
* Sucrose 6'-phosphate <=> Sucrose. Sucrose 6'-phosphate + H2O <=> Sucrose + Orthophosphate (R00805, EC 3.1.3.24). Catalysed by sucrose-6-phosphatase: Ava_2821.
* Sucrose <=> D-Fructose. Sucrose + H2O <=> D-Fructose + D-Glucose (R00801, EC 3.2.1.26). Catalysed by beta-fructofuranosidase: Ava_0609.
* Sucrose <=> UDP-glucose. UDP-glucose + D-Fructose <=> UDP + Sucrose (R00806, EC 2.4.1.13). Catalysed by sucrose synthase: Ava_2283, Ava_3753.
* Links UDP-glucose and UDP-6-sulfoquinovose. UDP-glucose + Sulfite <=> UDP-6-sulfoquinovose + H2O (R05775, EC 3.13.1.1). Catalysed by UDP-sulfoquinovose synthase: Ava_0293.
* Prephytoene diphosphate <=> all-trans-Phytoene + Diphosphate (R07270, EC 2.5.1.32). Catalysed by 15-cis-phytoene synthase: Ava_4794.
* Enzyme N6-(dihydrolipoyl)lysine + NAD+ <=> Enzyme N6-(lipoyl)lysine + NADH + H+ (R07618, EC 1.8.1.4). Catalysed by dihydrolipoyl dehydrogenase: Ava_1927.

[Other genes on the map]
* Ava_2728: phosphate:acyl-[acyl carrier protein] acyltransferase [K03621; EC 2.3.1.274]

[Modules complete in this genome]
* Lysine biosynthesis, DAP aminotransferase pathway, aspartate => lysine (M00527)
* Tocopherol/tocotorienol biosynthesis, homogentisate + phytyl/geranylgeranyl-PP => tocopherol/tocotorienol (M00112)
* Cysteine biosynthesis, serine => cysteine (M00021)
* Tryptophan biosynthesis, chorismate => tryptophan (M00023)
* C10-C20 isoprenoid biosynthesis, bacteria (M00364)
* Threonine biosynthesis, aspartate => homoserine => threonine (M00018)
* Heme biosynthesis, plants and bacteria, glutamate => heme (M00121)
* C5 isoprenoid biosynthesis, non-mevalonate pathway (M00096)
* Lycopene biosynthesis, geranylgeranyl-PP => lycopene (M00097)
* Leucine biosynthesis, 2-oxoisovalerate => 2-oxoisocaproate (M00432)
* dTDP-L-Rha biosynthesis, Glc-1P => dTDP-L-Rha (M00793)
* Phylloquinone biosynthesis, chorismate (+ phytyl-PP) => phylloquinol (M00932)
* Ornithine-ammonia cycle (M00978)
* Zeaxanthin biosynthesis, lycopene => beta-carotene => zeaxanthin (M01045)

[Related pathways]
* Glycolysis / Gluconeogenesis; Citrate cycle (TCA cycle); Pentose phosphate pathway; Ascorbate and aldarate metabolism; Steroid biosynthesis; Ubiquinone and other terpenoid-quinone biosynthesis; Arginine biosynthesis; Purine metabolism; Alanine, aspartate and glutamate metabolism; Glycine, serine and threonine metabolism; Monobactam biosynthesis; Cysteine and methionine metabolism; Valine, leucine and isoleucine degradation; Valine, leucine and isoleucine biosynthesis; Lysine biosynthesis; Penicillin and cephalosporin biosynthesis; Carbapenem biosynthesis; Histidine metabolism; Tryptophan metabolism; Phenylalanine, tyrosine and tryptophan biosynthesis; Novobiocin biosynthesis; Cyanoamino acid metabolism; Starch and sucrose metabolism; Streptomycin biosynthesis; Polyketide sugar unit biosynthesis; Acarbose and validamycin biosynthesis; Glycerophospholipid metabolism; Glyoxylate and dicarboxylate metabolism; Butanoate metabolism; Riboflavin metabolism; Pantothenate and CoA biosynthesis; Porphyrin metabolism; Terpenoid backbone biosynthesis; Carotenoid biosynthesis; Sesquiterpenoid and triterpenoid biosynthesis; Biosynthesis of vancomycin group antibiotics
